De Novo Triacylglycerol Biosynthesis TG(i-20:0/22:0/a-17:0) (PW165632)

Organism: Bos taurus
Category: Metabolic
Propagated by homology from PW041075

Description
A triglyceride (TG, triacylglycerol, TAG, or triacylglyceride) is an ester derived from glycerol and three fatty acids. Triglycerides are the main constituents of body fat in humans and other animals, as well as vegetable fat. They are also present in the blood to enable the bidirectional transference of adipose fat and blood glucose from the liver, and are a major component of human skin oils. (Wikipedia) De novo biosynthesis of triglycerides is also known as the phosphatidic acid pathway, and it is mainly associated with the liver and adipose tissue. All membrane-localized enzymes are coloured dark green in the image. First, dihydroxyacetone phosphate (or glycerone phosphate) from glycolysis is used by the cytosolic enzyme glycerol-3-phosphate dehydrogenase [NAD(+)] to synthesize sn-glycerol 3-phosphate. Second, the mitochondrial outer membrane enzyme glycerol-3-phosphate acyltransferase esterifies an acyl-group to the sn-1 position of sn-glycerol 3-phosphate to form 1-acyl-sn-glycerol 3-phosphate (lysophosphatidic acid or LPA). The next three steps are localized to the endoplasmic reticulum membrane. The enzyme 1-acyl-sn-glycerol-3-phosphate acyltransferase converts LPA into phosphatidic acid (1,2-diacyl-sn-glycerol 3-phosphate) by esterifying an acyl-group to the sn-2 position of the glycerol backbone. Next, magnesium-dependent phosphatidate phosphatase catalyzes the conversion of phosphatidic acid into diacylglycerol. Last, the enzyme diacylglycerol O-acyltransferase synthesizes triacylglycerol from diacylglycerol and a fatty acyl-CoA.

Proteins
Glycerol-3-phosphate dehydrogenase [NAD(+)], cytoplasmic (GPD1, Q5EA88)

Metabolites
Anteisoheptadecanoyl-CoA; Coenzyme A; DG(i-20:0/22:0/0:0); Dihydroxyacetone phosphate; Docosanoyl-CoA; Glycerol 3-phosphate; Hydrogen Ion; Isoeicosanoyl-CoA; LysoPA(i-20:0/0:0); NAD; NADH; PA(i-20:0/22:0); Phosphate; TG(i-20:0/22:0/a-17:0); Water

Reactions among these elements
1. Dihydroxyacetone phosphate + NADH => Glycerol 3-phosphate + NAD; catalysed by Glycerol-3-phosphate dehydrogenase [NAD(+)], cytoplasmic (GPD1)
2. Isoeicosanoyl-CoA + Glycerol 3-phosphate => Coenzyme A + LysoPA(i-20:0/0:0); catalysed by Glycerol-3-phosphate acyltransferase (GNPAT)
3. LysoPA(i-20:0/0:0) + Docosanoyl-CoA => Coenzyme A + PA(i-20:0/22:0); catalysed by 1-Acyl-sn-glycerol-3-phosphate acyltransferase
4. PA(i-20:0/22:0) + Water => DG(i-20:0/22:0/0:0) + Phosphate; catalysed by Phosphatidate phosphatase
5. DG(i-20:0/22:0/0:0) + Anteisoheptadecanoyl-CoA => TG(i-20:0/22:0/a-17:0) + Coenzyme A; catalysed by Diacylglycerol O-acyltransferase